Nucleotides in Lactococcus cremoris subsp. cremoris MG1363
Subsystem of Lactococcus_lactis_subsp._cremoris_MG1363_GCF_000009425.1 (wupeng1998/PEAR), a genome-scale metabolic model of Lactococcus cremoris subsp. cremoris MG1363. It holds 3 reactions and 1 gene.
The model file names no subsystems; reactions are grouped by the subsystem or pathway that their identifiers have in BiGG, VMH, KEGG or MetaCyc, so a group may be only a fragment of its pathway.

1. Adenylate kinase (d form) (ADKd)
   DAMP + DATP ⇌ 2 DADP  (cytosol)
   Genes: WP_011677149.1

2. Adenylate kinase (CPK1)
   CMP + CTP ⇌ 2 CDP  (cytosol)
   Genes: WP_011677149.1

3. Adenylate kinase (CYTK2_1)
   CTP + DCMP ⇌ CDP + DCDP  (cytosol)
   Genes: WP_011677149.1